Path2Models BMID000000141370: Aflatoxin biosynthesis
Organism: Roseiflexus castenholzii (strain DSM 13941 / HLO8)
1 reaction and 7 genes.
The model assigns no subsystems; reactions are grouped by the KEGG pathway of their KEGG reaction, so a group may be only a fragment of its pathway. Arrows are two-way because the pipeline did not curate directions.

reaction | equation | compartment | EC | gene rule | PMID
Acetyl-CoA:carbon-dioxide ligase (ADP-forming) | H(+) + malonyl-CoA(5-) + ADP + phosphate ⇌ acetyl-CoA(4-) + ATP + bicarbonate | intracellular | 6.4.1.2 | Rcas_1151 or Rcas_1152 or Rcas_2899 or Rcas_2927 or Rcas_2928 or Rcas_2931 or Rcas_4290 | -